AGORA2 Mobiluncus curtisii ATCC 43063: NAD metabolism
Organism: Mobiluncus curtisii ATCC 43063
17 reactions and 18 genes.
Reactions are grouped by the subsystem they have in other AGORA2 strains.

1. L-aspartate oxidase (ASPO1), EC 1.4.3.16
   L-aspartate + H2O + O2 -> Hydrogen peroxide + Ammonium + Oxaloacetate  (cytoplasm)
   Genes: g.2215.peg.1016

2. L-aspartate oxidase (ASPO6), EC 1.4.3.16
   L-aspartate + O2 -> Hydrogen peroxide + H+ + Iminoaspartate  (cytoplasm)
   Genes: 548479.6.506.peg

3. quinolinate synthase (QULNS), EC 4.1.99.-
   Dihydroxyacetone phosphate + Iminoaspartate -> 2 H2O + phosphate + quinolinate(2-)  (cytoplasm)
   Genes: 548479.6.507.peg

4. Nicotinate-Nucleotide Diphosphorylase (Carboxylating) (NNDPR), EC 2.4.2.19
   2 H+ + 5-Phospho-alpha-D-ribose 1-diphosphate + quinolinate(2-) -> CO2 + Nicotinate D-ribonucleotide + Diphosphate  (cytoplasm)
   Genes: 548479.6.505.peg

5. Nicotinate-Nucleotide Adenylyltransferase (NNATr), EC 2.7.7.1, 2.7.7.18
   ATP + H+ + Nicotinate D-ribonucleotide -> Deamino-NAD+ + Diphosphate  (cytoplasm)
   Genes: 548479.6.1300.peg

6. NAD synthase (nh3) (NADS1), EC 6.3.1.5, 6.3.5.1
   ATP + Deamino-NAD+ + Ammonium -> AMP + H+ + NAD+ + Diphosphate  (cytoplasm)
   Genes: 548479.6.870.peg

7. NAD Synthase (Glutamine-Hydrolysing) (NADS2), EC 6.3.5.1
   ATP + Deamino-NAD+ + L-glutamine + H2O -> AMP + L-glutamate + H+ + NAD+ + Diphosphate  (cytoplasm)
   Genes: g.2215.peg.1594

8. Nicotinate-nucleotide dimethylbenzimidazole phosphoribosyltransferase (NNDMBRT), EC 2.4.2.21
   5,6-Dimethylbenzimidazole + Nicotinate D-ribonucleotide -> N1-(5-Phospho-alpha-D-ribosyl)-5,6-dimethylbenzimidazole + H+ + Nicotinate  (cytoplasm)

9. NAPRTase (NAPRT), EC 2.4.2.11
   H+ + Nicotinate + 5-Phospho-alpha-D-ribose 1-diphosphate -> Nicotinate D-ribonucleotide + Diphosphate  (cytoplasm)
   Genes: g.2215.peg.1116

10. L-aspartate oxidase (ASPO7), EC 1.4.3.16
   L-aspartate + FMN -> Reduced FMN + H+ + Iminoaspartate  (cytoplasm)
   Genes: 548479.6.peg.506

11. NAD Kinase (NADK), EC 2.7.1.23
   ATP + NAD+ -> ADP + H+ + NADP+  (cytoplasm)
   Genes: g.2215.peg.578

12. NAD kinase (dTTP) (NADK2), EC 2.7.1.23
   dTTP + NAD+ -> dTDP + H+ + NADP+  (cytoplasm)
   Genes: g.2215.peg.578

13. nicotinamide-nucleotide adenylyltransferase (NMNAT), EC 2.7.7.1, 2.7.7.18
   ATP + H+ + NMN -> NAD+ + Diphosphate  (cytoplasm)
   Genes: g.2215.peg.662

14. NMN phosphatase (NMNPH), EC 3.1.3.2
   ADP + H+ + NMN -> ATP + N-Ribosylnicotinamide  (cytoplasm)
   Genes: g.2215.peg.680

15. nicotinamidase (NNAM), EC 3.5.1.19
   H2O + Nicotinamide -> Nicotinate + Ammonium  (cytoplasm)
   Genes: g.2215.peg.1801

16. NAD(P) transhydrogenase (B-specific) (THD1), EC 1.6.1.1
   NAD+ + NADPH <-> NADH + NADP+  (cytoplasm)
   Genes: g.2215.peg.1635 or g.2215.peg.675 or g.2215.peg.754 or g.2215.peg.972 or g.2215.peg.1460

17. NAD(P) transhydrogenase (THD2), EC 1.6.1.1
   2 H+ [extracellular] + NADH [cytoplasm] + NADP+ [cytoplasm] -> 2 H+ [cytoplasm] + NAD+ [cytoplasm] + NADPH [cytoplasm]
   Genes: (g.2215.peg.754 or g.2215.peg.675 or g.2215.peg.1635) and (g.2215.peg.1460 or g.2215.peg.972)